Cardiolipin Biosynthesis CL(i-16:0/i-16:0/i-19:0/25:0) (PW546638)

Organism: Mus musculus
Category: Metabolic
Propagated by homology from PW467756

Reactions among these elements
1. Dihydroxyacetone phosphate + NADH => Glycerol 3-phosphate + NAD; enzyme: Glycerol-3-phosphate dehydrogenase [NAD(+)], cytoplasmic (Gpd1)

Proteins
Glycerol-3-phosphate dehydrogenase [NAD(+)], cytoplasmic (Gpd1, P13707); Glycerol-3-phosphate dehydrogenase [NAD(+)], cytoplasmic (Gpd1, Q5DTS5); 1-Acyl-sn-glycerol-3-phosphate acyltransferase epsilon (Agpat5, Q9D1E8); 1-acyl-sn-glycerol-3-phosphate acyltransferase epsilon (Agpat5, Q8CGN6); Phosphatidate cytidylyltransferase 2 (Cds2, Q99L43); Phosphatidate cytidylyltransferase 2 (Cds2, Q6NSU1); CDP-diacylglycerol--glycerol-3-phosphate 3-phosphatidyltransferase, mitochondrial (Pgs1, Q8BHF7); CDP-diacylglycerol--glycerol-3-phosphate 3-phosphatidyltransferase, mitochondrial (Pgs1, Q8R4R7); Phosphatidylglycerophosphatase and protein-tyrosine phosphatase 1 (Ptpmt1, Q66GT5); Phosphatidylglycerophosphatase and protein-tyrosine phosphatase 1 (Ptpmt1, Q9D622); Glycerol-3-phosphate acyltransferase; Cardiolipin synthase

Genes in the diagram
Gpam, Crls1

Metabolites
CDP-DG(i-16:0/i-16:0); Coenzyme A; Cytidine monophosphate; Cytidine triphosphate; Dihydroxyacetone phosphate; Glycerol 3-phosphate; Hydrogen Ion; Isohexadecanoyl-CoA; NAD; NADH; PG(16:0/16:0); Phosphate; Pyrophosphate; Water

Summary
Cardiolipin (CL) is an important component of the inner mitochondrial membrane where it constitutes about 20% of the total lipid composition. It is essential for the optimal function of numerous enzymes that are involved in mitochondrial energy metabolism (Wikipedia). Cardiolipin biosynthesis occurs mainly in the mitochondria, but there also exists an alternative synthesis route for CDP-diacylglycerol that takes place in the endoplasmic reticulum. This second route may supplement this pathway. All membrane-localized enzymes are coloured dark green in the image. First, dihydroxyacetone phosphate (or glycerone phosphate) from glycolysis is used by the cytosolic enzyme glycerol-3-phosphate dehydrogenase [NAD(+)] to synthesize sn-glycerol 3-phosphate. Second, the mitochondrial outer membrane enzyme glycerol-3-phosphate acyltransferase esterifies an acyl-group to the sn-1 position of sn-glycerol 3-phosphate to form 1-acyl-sn-glycerol 3-phosphate (lysophosphatidic acid or LPA). Third, the enzyme 1-acyl-sn-glycerol-3-phosphate acyltransferase converts LPA into phosphatidic acid (PA or 1,2-diacyl-sn-glycerol 3-phosphate) by esterifying an acyl-group to the sn-2 position of the glycerol backbone. PA is then transferred to the inner mitochondrial membrane to continue cardiolipin synthesis. Fourth, magnesium-dependent phosphatidate cytidylyltransferase catalyzes the conversion of PA into CDP-diacylglycerol. Fifth, CDP-diacylglycerol--glycerol-3-phosphate 3-phosphatidyltransferase synthesizes phosphatidylglycerophosphate (PGP). Sixth, phosphatidylglycerophosphatase and protein-tyrosine phosphatase dephosphorylates PGP to form phosphatidylglycerol (PG). Last, cardiolipin synthase catalyzes the synthesis of cardiolipin by transferring a phosphatidyl group from a second CDP-diacylglycerol to PG. It requires a divalent metal cation cofactor.